isoprene biosynthesis II (engineered) in Acutalibacter muris
Subsystem of KB18 (AGStecher/OMM12-Resource), a genome-scale metabolic model of Acutalibacter muris. It holds 3 reactions and 1 gene.

reaction | equation | compartment | EC | gene rule | PMID
Isopentenyl-diphosphate delta3-delta2-isomerase | Isopentenyldiphosphate ⇌ DMAPP | cytosol | 5.3.3.2 | - | -
ATP:(R)-mevalonate 5-phosphotransferase | ATP + Mevalonic acid → H+ + ADP + 5-phosphomevalonate | cytosol | 2.7.1.36 | QQR29787_1 | -
Isopentenyl phosphate isomerase | Isopentenyl phosphate ⇌ DMAP | cytosol | 5.3.3.2 | - | -